# Cardiolipin Biosynthesis CL(i-12:0/a-13:0/i-13:0/a-13:0)[rac] (SMP0408322)

Organism: Mus musculus
Category: Metabolite Pathway / Metabolic

## Description
Cardiolipin (CL) is an important component of the inner mitochondrial membrane where it constitutes about 20% of the total lipid composition. It is essential for the optimal function of numerous enzymes that are involved in mitochondrial energy metabolism (Wikipedia). Cardiolipin biosynthesis occurs mainly in the mitochondria, but there also exists an alternative synthesis route for CDP-diacylglycerol that takes place in the endoplasmic reticulum. This second route may supplement this pathway. All membrane-localized enzymes are coloured dark green in the image. First, dihydroxyacetone phosphate (or glycerone phosphate) from glycolysis is used by the cytosolic enzyme glycerol-3-phosphate dehydrogenase [NAD(+)] to synthesize sn-glycerol 3-phosphate. Second, the mitochondrial outer membrane enzyme glycerol-3-phosphate acyltransferase esterifies an acyl-group to the sn-1 position of sn-glycerol 3-phosphate to form 1-acyl-sn-glycerol 3-phosphate (lysophosphatidic acid or LPA). Third, the enzyme 1-acyl-sn-glycerol-3-phosphate acyltransferase converts LPA into phosphatidic acid (PA or 1,2-diacyl-sn-glycerol 3-phosphate) by esterifying an acyl-group to the sn-2 position of the glycerol backbone. PA is then transferred to the inner mitochondrial membrane to continue cardiolipin synthesis. Fourth, magnesium-dependent phosphatidate cytidylyltransferase catalyzes the conversion of PA into CDP-diacylglycerol. Fifth, CDP-diacylglycerol--glycerol-3-phosphate 3-phosphatidyltransferase synthesizes phosphatidylglycerophosphate (PGP). Sixth, phosphatidylglycerophosphatase and protein-tyrosine phosphatase dephosphorylates PGP to form phosphatidylglycerol (PG). Last, cardiolipin synthase catalyzes the synthesis of cardiolipin by transferring a phosphatidyl group from a second CDP-diacylglycerol to PG. It requires a divalent metal cation cofactor.

## Reactions among these elements
1. Dihydroxyacetone phosphate + NADH => Glycerol 3-phosphate + NAD; enzyme: Glycerol-3-phosphate dehydrogenase [NAD(+)], cytoplasmic (Gpd1)
2. Isododecanoyl-CoA + Glycerol 3-phosphate => Coenzyme A + LysoPA(i-12:0/0:0); enzyme: Glycerol-3-phosphate acyltransferase
3. LysoPA(i-12:0/0:0) + Anteisotridecanoyl-CoA => PA(i-12:0/a-13:0) + Coenzyme A; enzyme: 1-Acyl-sn-glycerol-3-phosphate acyltransferase epsilon
4. Cytidine triphosphate + PA(i-12:0/a-13:0) => Pyrophosphate + CDP-DG(i-12:0/a-13:0); enzyme: Phosphatidate cytidylyltransferase 2
5. CDP-DG(i-12:0/a-13:0) + Glycerol 3-phosphate => PGP(i-12:0/a-13:0) + Cytidine monophosphate; enzyme: CDP-diacylglycerol--glycerol-3-phosphate 3-phosphatidyltransferase, mitochondrial

## Proteins
Glycerol-3-phosphate dehydrogenase [NAD(+)], cytoplasmic (Gpd1, P13707); Glycerol-3-phosphate dehydrogenase [NAD(+)], cytoplasmic (Gpd1, Q5DTS5); 1-Acyl-sn-glycerol-3-phosphate acyltransferase epsilon (Agpat5, Q9D1E8); 1-acyl-sn-glycerol-3-phosphate acyltransferase epsilon (Agpat5, Q8CGN6); Phosphatidate cytidylyltransferase 2 (Cds2, Q99L43); Phosphatidate cytidylyltransferase 2 (Cds2, Q6NSU1); CDP-diacylglycerol--glycerol-3-phosphate 3-phosphatidyltransferase, mitochondrial (Pgs1, Q8BHF7); CDP-diacylglycerol--glycerol-3-phosphate 3-phosphatidyltransferase, mitochondrial (Pgs1, Q8R4R7); Phosphatidylglycerophosphatase and protein-tyrosine phosphatase 1 (Ptpmt1, Q66GT5); Phosphatidylglycerophosphatase and protein-tyrosine phosphatase 1 (Ptpmt1, Q9D622); Glycerol-3-phosphate acyltransferase; Cardiolipin synthase

## Genes in the diagram
Gpam, Crls1

## Metabolites
Anteisotridecanoyl-CoA; CDP-DG(i-12:0/a-13:0); CDP-DG(i-13:0/a-13:0); Coenzyme A; Cytidine monophosphate; Cytidine triphosphate; Dihydroxyacetone phosphate; Glycerol 3-phosphate; Hydrogen Ion; Isododecanoyl-CoA; LysoPA(i-12:0/0:0); NAD; NADH; PA(i-12:0/a-13:0); PG(16:0/16:0); PGP(i-12:0/a-13:0); Phosphate; Pyrophosphate; Water

## References
PMID 3027100, PMID 3755721, PMID 3015943, PMID 1721057, PMID 16682971, PMID 16141072